One subsystem of Mus musculus (SchroederLabWSU/ecMMU1868-TPS), a genome-scale metabolic model of Mus musculus: 10 reactions and 12 genes.

1. Gluconolactonase, endoplasmic reticulum, EC 3.1.1.17, 3.1.1.25
   L-Gulonate + H+ <=> L-Gulono-1,4-Lactone + H2O  (endoplasmic_reticulum)
   Rhea 42516, 42517; KEGG R02933; MetaNetX MNXR100250

2. Glucuronolactone reductase, EC 1.1.1.20
   L-Gulono-1,4-Lactone + NADP+ <=> D-Glucurono-6,3-Lactone + H+ + NADPH  (cytoplasm)
   MetaNetX MNXR100269

3. D-Glucuronolactone:NAD+ oxidoreductase, EC 1.2.1.3
   D-Glucurono-6,3-Lactone + 2 H2O + NAD+ => D-Glucarate + 3 H+ + NADH  (cytoplasm)
   Genes: Aldh9a1 or Aldh1a3 or Aldh3a2 or Aldh1a2 or Aldh3a1 or Aldh1a1 or Aldh3b1 or Aldh3b3 or Aldh3b2
   MetaNetX MNXR100148

4. Uronolactonase, endoplasmic reticulum, EC 3.1.1.19
   D-Glucuronate + H+ <=> D-Glucurono-6,3-Lactone + H2O  (endoplasmic_reticulum)
   MetaNetX MNXR105169

5. R03184 PLUS R00647, EC 1.1.3.8
   L-Gulono-1,4-Lactone + Oxygen <=> L-Ascorbate + Hydrogen Peroxide + H+  (cytoplasm)
   Genes: Gulo
   Rhea 32363, 32364; KEGG R10053; MetaNetX MNXR116004

6. Ascorbic Acid Oxidase
   L-Ascorbate + 3 H+ + 2 Superoxide => Dehydroascorbide + 2 Hydrogen Peroxide  (cytoplasm)

7. L-Dehydroascorbate lactonohydrolase, EC 3.1.1.17
   Dehydroascorbide + H2O => (4R,5S)-4,5,6-Trihydroxy-2,3-Dioxohexanoate + H+  (cytoplasm)
   KEGG R04785; MetaNetX MNXR97151

8. 2,3-dioxo-L-gulonate:hydrogen peroxide oxireductase
   (4R,5S)-4,5,6-Trihydroxy-2,3-Dioxohexanoate + Hydrogen Peroxide => 2 H+ + Oxalate + L-Threonate  (cytoplasm)
   MetaNetX MNXR97686

9. Dehydroascorbate Reductase
   Dehydroascorbide + NADPH => L-Ascorbate + NADP+  (cytoplasm)
   Genes: Glrx or Glrx2

10. Dehydroascorbate oxidoreductase
   Dehydroascorbide + 2 Reduced Glutathione => L-Ascorbate + Glutathione Disulfide (Oxidized Glutathione) + H+  (cytoplasm)

Genes: Glrx, Glrx2, Aldh9a1, Aldh1a3, Aldh3a2, Aldh1a2, Aldh3a1, Aldh1a1, Aldh3b1, Aldh3b3, Aldh3b2, Gulo

Subsystem: Vitamin C metabolism